Cardiolipin Biosynthesis CL(i-14:0/i-14:0/i-24:0/a-21:0) (SMP0062601, PW063553)

Organism: Homo sapiens
Category: Disease

Description:
Cardiolipin (CL) is an important component of the inner mitochondrial membrane where it constitutes about 20% of the total lipid composition. It is essential for the optimal function of numerous enzymes that are involved in mitochondrial energy metabolism. (Wikipedia) Cardiolipin biosynthesis occurs mainly in the mitochondria, but there also exists an alternative synthesis route for CDP-diacylglycerol that takes place in the endoplasmic reticulum. This second route may supplement this pathway. All membrane-localized enzymes are coloured dark green in the image. First, dihydroxyacetone phosphate (or glycerone phosphate) from glycolysis is used by the cytosolic enzyme glycerol-3-phosphate dehydrogenase [NAD(+)] to synthesize sn-glycerol 3-phosphate. Second, the mitochondrial outer membrane enzyme glycerol-3-phosphate acyltransferase esterifies an acyl-group to the sn-1 position of sn-glycerol 3-phosphate to form 1-acyl-sn-glycerol 3-phosphate (lysophosphatidic acid or LPA). Third, the enzyme 1-acyl-sn-glycerol-3-phosphate acyltransferase converts LPA into phosphatidic acid (PA or 1,2-diacyl-sn-glycerol 3-phosphate) by esterifying an acyl-group to the sn-2 position of the glycerol backbone. PA is then transferred to the inner mitochondrial membrane to continue cardiolipin synthesis. Fourth, magnesium-dependent phosphatidate cytidylyltransferase catalyzes the conversion of PA into CDP-diacylglycerol. Fifth, CDP-diacylglycerol--glycerol-3-phosphate 3-phosphatidyltransferase synthesizes phosphatidylglycerophosphate (PGP). Sixth, phosphatidylglycerophosphatase and protein-tyrosine phosphatase dephosphorylates PGP to form phosphatidylglycerol (PG). Last, cardiolipin synthase catalyzes the synthesis of cardiolipin by transferring a phosphatidyl group from a second CDP-diacylglycerol to PG. It requires a divalent metal cation cofactor. Newly synthesized cardiolipins undergo remodeling, a process carried out by the enzyme tafazzin. A mutated tafazzin gene disrupts this post-synthetic remodeling and causes Barth syndrome (BTHS), an X-linked human disease (PMID: 16973164). BTHS patients seem to lack acyl specificity and consequently, many potential cardiolipin species can exist (PMID: 16226238).

Reactions:
1. NADH + Dihydroxyacetone phosphate + Hydrogen Ion => NAD + Glycerol 3-phosphate; catalyst: Glycerol-3-phosphate dehydrogenase [NAD(+)], cytoplasmic (GPD1)
2. Isotetradecanoyl-CoA + Glycerol 3-phosphate => Coenzyme A + LPA(i-14:0/0:0); catalyst: Glycerol-3-phosphate acyltransferase 1, mitochondrial (GPAM)
3. LPA(i-14:0/0:0) + Isotetradecanoyl-CoA => Coenzyme A + PA(i-14:0/i-14:0); catalyst: 1-acyl-sn-glycerol-3-phosphate acyltransferase epsilon (AGPAT5)
4. PA(i-14:0/i-14:0) + Cytidine triphosphate => CDP-DG(i-14:0/i-14:0) + Pyrophosphate; catalyst: Phosphatidate cytidylyltransferase 2 (CDS2); EC 2.7.7.41
5. CDP-DG(i-14:0/i-14:0) + Glycerol 3-phosphate => Cytidine monophosphate + PGP(i-14:0/i-14:0); catalyst: CDP-diacylglycerol--glycerol-3-phosphate 3-phosphatidyltransferase, mitochondrial (PGS1); EC 2.7.8.5
6. PGP(i-14:0/i-14:0) + Water => PG(i-14:0/i-14:0) + Phosphate; catalyst: Phosphatidylglycerophosphatase and protein-tyrosine phosphatase 1 (PTPMT1)
7. PG(i-14:0/i-14:0) + CDP-DG(i-24:0/a-21:0) => Cytidine monophosphate + CL(i-14:0/i-14:0/i-24:0/a-21:0); catalyst: Cardiolipin synthase (CRLS1)

Linked pathways:
Glycolysis via Dihydroxyacetone phosphate

Proteins:
Phosphatidate cytidylyltransferase 2 (CDS2, O95674); Cardiolipin synthase (CRLS1, Q9UJA2); CDP-diacylglycerol--glycerol-3-phosphate 3-phosphatidyltransferase, mitochondrial (PGS1, Q32NB8); Glycerol-3-phosphate acyltransferase 1, mitochondrial (GPAM, Q9HCL2); Glycerol-3-phosphate dehydrogenase [NAD(+)], cytoplasmic (GPD1, P21695); Phosphatidylglycerophosphatase and protein-tyrosine phosphatase 1 (PTPMT1, Q8WUK0); 1-acyl-sn-glycerol-3-phosphate acyltransferase epsilon (AGPAT5, Q9NUQ2)

Metabolites:
CDP-DG(i-14:0/i-14:0); CDP-DG(i-24:0/a-21:0); CL(i-14:0/i-14:0/i-24:0/a-21:0); Coenzyme A; Cytidine monophosphate; Cytidine triphosphate; Dihydroxyacetone phosphate; Glycerol 3-phosphate; Hydrogen Ion; Isotetradecanoyl-CoA; LPA(i-14:0/0:0); NAD; NADH; PA(i-14:0/i-14:0); PG(i-14:0/i-14:0); PGP(i-14:0/i-14:0); Phosphate; Pyrophosphate; Water

References:
PMID 16678169, PMID 21173190, PMID 22409430, PMID 18238778, PMID 16460752, PMID 24549054, PMID 7772607, PMID 14702039, PMID 17974005